Cardiolipin Biosynthesis CL(20:0/20:0/20:4(8Z,11Z,14Z,17Z)/20:5(5Z,8Z,11Z,14Z,17Z)) (SMP0086620, PW087639)

Organism: Caenorhabditis elegans
Category: Metabolic

Description
Cardiolipin (CL) is an important component of the inner mitochondrial membrane where it constitutes about 20% of the total lipid composition. It is essential for the optimal function of numerous enzymes that are involved in mitochondrial energy metabolism (Wikipedia). Cardiolipin biosynthesis occurs mainly in the mitochondria, but there also exists an alternative synthesis route for CDP-diacylglycerol that takes place in the endoplasmic reticulum. This second route may supplement this pathway. All membrane-localized enzymes are coloured dark green in the image. First, dihydroxyacetone phosphate (or glycerone phosphate) from glycolysis is used by the cytosolic enzyme glycerol-3-phosphate dehydrogenase [NAD(+)] to synthesize sn-glycerol 3-phosphate. Second, the mitochondrial outer membrane enzyme glycerol-3-phosphate acyltransferase esterifies an acyl-group to the sn-1 position of sn-glycerol 3-phosphate to form 1-acyl-sn-glycerol 3-phosphate (lysophosphatidic acid or LPA). Third, the enzyme 1-acyl-sn-glycerol-3-phosphate acyltransferase converts LPA into phosphatidic acid (PA or 1,2-diacyl-sn-glycerol 3-phosphate) by esterifying an acyl-group to the sn-2 position of the glycerol backbone. PA is then transferred to the inner mitochondrial membrane to continue cardiolipin synthesis. Fourth, magnesium-dependent phosphatidate cytidylyltransferase catalyzes the conversion of PA into CDP-diacylglycerol. Fifth, CDP-diacylglycerol--glycerol-3-phosphate 3-phosphatidyltransferase synthesizes phosphatidylglycerophosphate (PGP). Sixth, phosphatidylglycerophosphatase and protein-tyrosine phosphatase dephosphorylates PGP to form phosphatidylglycerol (PG). Last, cardiolipin synthase catalyzes the synthesis of cardiolipin by transferring a phosphatidyl group from a second CDP-diacylglycerol to PG.

Steps
1. NADH + Dihydroxyacetone phosphate + Hydrogen Ion => NAD + Glycerol 3-phosphate; catalysed by Glycerol-3-phosphate dehydrogenase [NAD(+)], cytoplasmic (gpdh-2)
2. Eicosanoyl-CoA + Glycerol 3-phosphate => Coenzyme A + LPA(20:0/0:0); catalysed by Probable glycerol-3-phosphate acyltransferase, mitochondrial (acl-6)
3. Eicosanoyl-CoA + LPA(20:0/0:0) => Coenzyme A + PA(20:0/20:0); catalysed by Putative 1-acyl-sn-glycerol-3-phosphate acyltransferase acl-1 (acl-1)
4. Transport: PA(20:0/20:0) [Mitochondrial Outer Membrane] => PA(20:0/20:0) [Mitochondrial Inner Membrane]
5. Cytidine triphosphate + PA(20:0/20:0) => CDP-DG(20:0/20:0) + Pyrophosphate; catalysed by Phosphatidate cytidylyltransferase (cdgs-1); EC 2.7.7.41
6. CDP-DG(20:0/20:0) + Glycerol 3-phosphate => Cytidine monophosphate + PGP(20:0/20:0); catalysed by CDP-diacylglycerol--glycerol-3-phosphate 3-phosphatidyltransferase (pgs-1); EC 2.7.8.5
7. Water + PGP(20:0/20:0) => PG(20:0/20:0) + Phosphate; catalysed by Uncharacterized protein (F13D11.3)
8. PG(20:0/20:0) + CDP-DG(20:4(8Z,11Z,14Z,17Z)/20:5(5Z,8Z,11Z,14Z,17Z)) => Cytidine monophosphate + CL(20:0/20:0/20:4(8Z,11Z,14Z,17Z)/20:5(5Z,8Z,11Z,14Z,17Z)); catalysed by Probable cardiolipin synthase (CMP-forming) (crls-1)

Linked pathways
Glycolysis via Dihydroxyacetone phosphate

Proteins
Probable glycerol-3-phosphate dehydrogenase 2 (gpdh-2, P34517); Probable cardiolipin synthase (CMP-forming) (crls-1, O01916); Uncharacterized protein (F13D11.3, Q19388); CDP-diacylglycerol--glycerol-3-phosphate 3-phosphatidyltransferase (pgs-1, Q9BL79); Phosphatidate cytidylyltransferase (cdgs-1, P53439); Putative 1-acyl-sn-glycerol-3-phosphate acyltransferase acl-1 (acl-1, Q93841); Probable glycerol-3-phosphate acyltransferase, mitochondrial (acl-6, Q22949)

Metabolites
CDP-DG(20:0/20:0); CDP-DG(20:4(8Z,11Z,14Z,17Z)/20:5(5Z,8Z,11Z,14Z,17Z)); CL(20:0/20:0/20:4(8Z,11Z,14Z,17Z)/20:5(5Z,8Z,11Z,14Z,17Z)); Coenzyme A; Cytidine monophosphate; Cytidine triphosphate; Dihydroxyacetone phosphate; Eicosanoyl-CoA; Glycerol 3-phosphate; Hydrogen Ion; LPA(20:0/0:0); NAD; NADH; PA(20:0/20:0); PG(20:0/20:0); PGP(20:0/20:0); Phosphate; Pyrophosphate; Water